Reactions with no subsystem in Limosilactobacillus reuteri (part 2 of 2)
Subsystem of Lactobacillus reuteri strain 111v (Tjmoutinho/Lactobacillus), a genome-scale metabolic model of Limosilactobacillus reuteri. It holds 279 reactions and 203 genes.

- D-glucose-6-phosphate <-> D-fructose-6-phosphate in the cytosol. D-glucose-6-phosphate aldose-ketose-isomerase (EC 5.3.1.9), encoded by 1598_._329_._peg_._1813.
- H2O + D-Fructose 2,6-bisphosphate <-> Phosphate + 2 H+ + D-fructose-6-phosphate in the cytosol. beta-D-fructose-2,6-bisphosphate 2-phosphohydrolase (EC 3.1.3.46), encoded by 1598_._329_._peg_._1492.
- H2O + Maltoheptaose <-> D-Glucose + Maltohexaose in the cytosol. Maltodextrin glucosidase (maltoheptaose), encoded by 1598_._329_._peg_._1477.
- H2O + GA1 <-> Galactose + GA2 in the cytosol. Gal-beta1->3GalNAc-beta1->4Gal-beta1->4Glc-beta1->1'Cer galactohydrolase (EC 3.2.1.23), encoded by 1598_._329_._peg_._1673.
- ATP + Nucleoside phosphate <-> ADP + NDP in the cytosol. ATP:nucleoside-phosphate phosphotransferase (EC 2.7.4.4), encoded by 1598_._329_._peg_._1904 or 1598_._329_._peg_._99.
- 24 ATP + 24 D-Alanine + Myristoyllipoteichoic acid (n=24), linked, unsubstituted -> 24 PPi + 24 AMP + 50 H+ + Myristoyllipoteichoic acid (n=24), linked, D-alanine substituted in the cytosol. myristoyl-lipoteichoic acid synthesis (n=24), unlinked, D-alanine substituted, encoded by 1598_._329_._peg_._2049.
- L-Serine + Homocysteine <-> H2O + Cystathionine in the cytosol. L-Serine hydro-lyase (adding homocysteine) (EC 4.2.1.22), encoded by 1598_._329_._peg_._1372 or 1598_._329_._peg_._1372.
- ATP + 1,2-Diacyl-sn-glycerol ditetradec-7-enoyl <-> ADP + 1,2-ditetradec-7-enoyl-sn-glycerol 3-phosphate in the cytosol. diacylglycerol kinase (n-C14:1) (EC 2.7.1.107), encoded by 1598_._329_._peg_._1001.
- CTP + 1,2-ditetradec-7-enoyl-sn-glycerol 3-phosphate <-> PPi + H+ + CDP-1,2-ditetradec-7-enoylglycerol in the cytosol. CDP-diacylglycerol synthetase (n-C14:1) (EC 2.7.7.41), encoded by 1598_._329_._peg_._716.
- H2S2O3 + O-Acetyl-L-serine + trdrd -> Acetate + H+ + Sulfite + L-Cysteine + trdox in the cytosol. O3-acetyl-L-serine:thiosulfate 2-amino-2-carboxyethyltransferase (reducing, L-cysteine-forming) (EC 2.5.1.47, 2.5.1.49), encoded by 1598_._329_._peg_._2134.
- NADH + H+ + 2-Demethylmenaquinone 8 -> NAD + 2-Demethylmenaquinol 8 in the cytosol. quinone reductase (EC 1.6.5.2, 1.6.5.3), encoded by 1598_._329_._peg_._1504.
- CMP-N-acetylneuraminate + GD1a <-> CMP + H+ + GT1b in the cytosol. rxn03185 (EC 2.4.99.8), encoded by 1598_._329_._peg_._1899.
- NAD + (R)-Mandelate <-> NADH + H+ + Benzoylformate in the cytosol. rxn02687 (EC 1.1.1.379, 1.2.1.-), encoded by 1598_._329_._peg_._653.
- H+ + 2-Aryl-2-methylmalonate <-> CO2 + 2-Arylpropionate in the cytosol. 2-Aryl-2-methylmalonate carboxy-lyase (EC 4.1.1.76), encoded by 1598_._329_._peg_._1735.
- ATP + Volemulose <-> ADP + Sedoheptulose 1-phosphate in the cytosol. ATP:sedoheptulose 1-phosphotransferase (EC 2.7.1.3), encoded by 1598_._329_._peg_._117.
- NADH + 2 H+ + Riboflavin <-> NAD + Reduced riboflavin in the cytosol. reduced-riboflavin:NAD+ oxidoreductase (EC 1.5.1.30, 1.5.1.41), encoded by 1598_._329_._peg_._1896.
- H+ + ALCTT -> CO2 + ACTN in the cytosol. 2-Acetolactate carboxy-lyase (EC 4.1.1.5), encoded by 1598_._329_._peg_._155.
- NAD + TTP <-> NADP + H+ + dTDP in the cytosol. NAD kinase (dTTP) (EC 2.7.1.23), encoded by 1598_._329_._peg_._1829.
- H2O + gly-pro-L -> Glycine + L-Proline in the cytosol. methionyl aminopeptidase, encoded by 1598_._329_._peg_._571 or 1598_._329_._peg_._1892.
- L-Lactate + Ubiquinone-8 -> Pyruvate + Ubiquinol-8 in the cytosol. lactate oxidation (EC 1.1.2.3), encoded by 1598_._329_._peg_._1022 or 1598_._329_._peg_._1624 or 1598_._329_._peg_._1836 or 1598_._329_._peg_._430 or 1598_._329_._peg_._580 or 1598_._329_._peg_._981.
- TPP + ALCTT <-> Pyruvate + 2-Hydroxyethyl-ThPP in the cytosol. 2-Acetolactate pyruvate-lyase (carboxylating) (EC 2.2.1.6), encoded by 1598_._329_._peg_._156.
- ATP + 1,2-Diisopentadecanoyl-sn-glycerol <-> ADP + 1,2-diisopentadecanoyl-sn-glycerol 3-phosphate in the cytosol. isopentadecanoyl-Diacylglycerol kinase (EC 2.7.1.107), encoded by 1598_._329_._peg_._1001.
- CTP + 1,2-diisopentadecanoyl-sn-glycerol 3-phosphate <-> PPi + H+ + CDP-1,2-diisopentadecanoylglycerol in the cytosol. isopentadecanoyl-phosphatidate cytidylyltransferase (EC 2.7.7.41), encoded by 1598_._329_._peg_._716.
- H2O + H+ + Biuret <-> CO2 + NH3 + Urea in the cytosol. Biuret amidohydrolase (EC 3.5.1.84), encoded by 1598_._329_._peg_._1330 or 1598_._329_._peg_._662.
- ATP + 1,2-Diacyl-sn-glycerol dioctadec-11-enoyl <-> ADP + 1,2-dioctadec-11-enoyl-sn-glycerol 3-phosphate in the cytosol. diacylglycerol kinase (n-C18:1) (EC 2.7.1.107), encoded by 1598_._329_._peg_._1001.
- CTP + 1,2-dioctadec-11-enoyl-sn-glycerol 3-phosphate <-> PPi + H+ + CDP-1,2-dioctadec-11-enoylglycerol in the cytosol. CDP-diacylglycerol synthetase (n-C18:1) (EC 2.7.7.41), encoded by 1598_._329_._peg_._716.
- ATP + 1,2-Diacyl-sn-glycerol dihexadecanoyl <-> ADP + 1,2-dihexadecanoyl-sn-glycerol 3-phosphate in the cytosol. diacylglycerol kinase (n-C16:0) (EC 2.7.1.107), encoded by 1598_._329_._peg_._1001.
- CTP + 1,2-dihexadecanoyl-sn-glycerol 3-phosphate <-> PPi + H+ + CDP-1,2-dihexadecanoylglycerol in the cytosol. CDP-diacylglycerol synthetase (n-C16:0) (EC 2.7.7.41), encoded by 1598_._329_._peg_._716.
- 24 ATP + 24 D-Alanine + Isopentadecanoyllipoteichoic acid (n=24), linked, unsubstituted -> 24 PPi + 24 AMP + 48 H+ + Isopentadecanoyllipoteichoic acid (n=24), linked, D-alanine substituted in the cytosol. isopentadecanoyl-lipoteichoic acid synthesis (n=24), unlinked, D-alanine substituted, encoded by 1598_._329_._peg_._2049.
- NADH + H+ + 14-methyl-trans-pentadec-2-enoyl-ACP -> NAD + 14-methyl-pentadecanoyl-ACP in the cytosol. 14-methyl-trans-pentadec-2-enoyl-ACP:NAD+ oxidoreductase (A-specific) (EC 1.3.1.0), encoded by 1598_._329_._peg_._1555 or 1598_._329_._peg_._1556.
- ATP + NH3 + Undecaprenyl-diphospho-N-acetylmuramoyl-(N-acetylglucosamine)-L-alanyl-D-glutamyl-L-lysyl-D-alanyl-D-alanine -> ADP + Phosphate + H+ + Undecaprenyl-diphospho-N-acetylmuramoyl-(N-acetylglucosamine)-L-alanyl-D-glutaminyl-L-lysyl-D-alanyl-D-alanine in the cytosol. Undecaprenyl-diphospho-N-acetylmuramoyl-(N-acetylglucosamine)- (EC 6.3.1.2), encoded by 1598_._329_._peg_._1308.
- NADH + H+ + 10-methyl-trans-undec-2-enoyl-ACP -> NAD + 10-methyl-undecanoyl-ACP in the cytosol. 10-methyl-trans-undec-2-enoyl-ACP:NAD+ oxidoreductase (A-specific) (EC 1.3.1.0), encoded by 1598_._329_._peg_._1555 or 1598_._329_._peg_._1556.
- Malonyl-acyl-carrierprotein- + 10-methyl-undecanoyl-ACP -> CO2 + ACP + 12-methyl-3-oxo-tridecanoyl-ACP in the cytosol. 10-methyl-undecanoyl-ACP:malonyl-[acyl-carrier-protein] C-acyltransferase (decarboxylating) (EC 2.3.1.0), encoded by (1598_._329_._peg_._1543 or 1598_._329_._peg_._1544) and 1598_._329_._peg_._1548.
- NADH + H+ + 6-methyl-trans-hept-2-enoyl-ACP -> NAD + 6-methyl-heptanoyl-ACP in the cytosol. 6-methyl-trans-hept-2-enoyl-ACP:NAD+ oxidoreductase (A-specific) (EC 1.3.1.0), encoded by 1598_._329_._peg_._1555 or 1598_._329_._peg_._1556.
- Malonyl-acyl-carrierprotein- + 6-methyl-heptanoyl-ACP -> CO2 + ACP + 8-methyl-3-oxo-nonanoyl-ACP in the cytosol. 6-methyl-heptanoyl-ACP:malonyl-[acyl-carrier-protein] C-acyltransferase (decarboxylating) (EC 2.3.1.0), encoded by (1598_._329_._peg_._1543 or 1598_._329_._peg_._1544) and 1598_._329_._peg_._1548.
- H+ + dATP + GMP <-> GDP + dADP in the cytosol. guanylate kinase (GMP:dATP), encoded by 1598_._329_._peg_._1904 or 1598_._329_._peg_._99.
- NAD + 5beta-Cholestane-3alpha,7alpha,26-triol <-> NADH + H+ + 3alpha,7alpha-Dihydroxy-5beta-cholestan-26-al in the cytosol. rxn03282 (EC 1.1.1.1), encoded by 1598_._329_._peg_._1425 or 1598_._329_._peg_._2211 or 1598_._329_._peg_._2250 or 1598_._329_._peg_._741.
- H2O + Brachiose -> 2 D-Glucose in the cytosol. Isomaltose 6-alpha-D-glucanohydrolase (EC 3.2.1.10), encoded by 1598_._329_._peg_._1477.
- -> RNA transcription in the cytosol. RNA transcription, encoded by 1598_._329_._peg_._1921 and 1598_._329_._peg_._2254 and 1598_._329_._peg_._2255 and 1598_._329_._peg_._29 and 1598_._329_._peg_._30 and 1598_._329_._peg_._50 and 1598_._329_._peg_._721 and 1598_._329_._peg_._881 and 1598_._329_._peg_._995.
- 3-Phospho-D-erythronate <-> H2O + Phosphoenol-4-deoxy-3-tetrulosonate in the cytosol. 3-Phospho-D-erythronate hydro-lyase (EC 4.2.1.11), encoded by 1598_._329_._peg_._936.
- H2O + N-Methylhexanamide <-> Methanamine + Hexanoate in the cytosol. N-Methylhexanamide amidohydrolase (EC 3.5.1.39), encoded by 1598_._329_._peg_._1348.
- alpha-D-Hexose 1-phosphate <-> alpha-D-Hexose 6-phosphate in the cytosol. alpha-D-Hexose 1-phosphate 1,6-phosphomutase (EC 5.4.2.2), encoded by 1598_._329_._peg_._926.
- Acetyl-CoA + Maltose -> CoA + Acetyl-maltose in the cytosol. Acetyl-CoA:maltose O-acetyltransferase (EC 2.3.1.79), encoded by 1598_._329_._peg_._1746.
- 24 ATP + 24 D-Alanine + Isotetradecanoyllipoteichoic acid (n=24), linked, unsubstituted -> 24 PPi + 24 AMP + 48 H+ + Isotetradecanoyllipoteichoic acid (n=24), linked, D-alanine substituted in the cytosol. isotetradecanoyl-lipoteichoic acid synthesis (n=24), unlinked, D-alanine substituted, encoded by 1598_._329_._peg_._2049.
- H2O + Ala-Leu -> L-Alanine + L-Leucine in the cytosol. aminopeptidase (EC 3.4.13.18), encoded by 1598_._329_._peg_._571 or 1598_._329_._peg_._1892.
- NAD + Secondary alcohol <-> NADH + H+ + Ketone in the cytosol. Secondary_alcohol:NAD+ oxidoreductase (EC 1.1.1.1), encoded by 1598_._329_._peg_._1425 or 1598_._329_._peg_._2211 or 1598_._329_._peg_._2250 or 1598_._329_._peg_._741.
- 24 UDP-glucose + Myristoyllipoteichoic acid (n=24), linked, unsubstituted <-> 24 UDP + Myristoyllipoteichoic acid (n=24), linked, glucose substituted in the cytosol. myristoyl-lipoteichoic acid synthesis (n=24), linked, glucose substituted (EC 2.4.1.52), encoded by 1598_._329_._peg_._1480.
- -> Protein biosynthesis in the cytosol. Protein biosynthesis, encoded by (1598_._329_._peg_._1316 or 1598_._329_._peg_._444) and (1598_._329_._peg_._367 or 1598_._329_._peg_._868) and 1598_._329_._peg_._1010 and 1598_._329_._peg_._1013 and 1598_._329_._peg_._1028 and 1598_._329_._peg_._1038 and 1598_._329_._peg_._1039 and 1598_._329_._peg_._1307 and 1598_._329_._peg_._1323 and 1598_._329_._peg_._1324 and 1598_._329_._peg_._1359 and 1598_._329_._peg_._139 and 1598_._329_._peg_._1509 and 1598_._329_._peg_._1513 and 1598_._329_._peg_._1834 and 1598_._329_._peg_._1888 and 1598_._329_._peg_._1890 and 1598_._329_._peg_._1908 and 1598_._329_._peg_._191 and 1598_._329_._peg_._1915 and 1598_._329_._peg_._1926 and 1598_._329_._peg_._1931 and 1598_._329_._peg_._1976 and 1598_._329_._peg_._2002 and 1598_._329_._peg_._2017 and 1598_._329_._peg_._2026 and 1598_._329_._peg_._2031 and 1598_._329_._peg_._2064 and 1598_._329_._peg_._2084 and 1598_._329_._peg_._2091 and 1598_._329_._peg_._2258 and 1598_._329_._peg_._2259 and 1598_._329_._peg_._38 and 1598_._329_._peg_._40 and 1598_._329_._peg_._401 and 1598_._329_._peg_._42 and 1598_._329_._peg_._434 and 1598_._329_._peg_._440 and 1598_._329_._peg_._447 and 1598_._329_._peg_._49 and 1598_._329_._peg_._633 and 1598_._329_._peg_._679 and 1598_._329_._peg_._680 and 1598_._329_._peg_._711 and 1598_._329_._peg_._854 and 1598_._329_._peg_._855 and 1598_._329_._peg_._856 and 1598_._329_._peg_._857 and 1598_._329_._peg_._858 and 1598_._329_._peg_._859 and 1598_._329_._peg_._860 and 1598_._329_._peg_._861 and 1598_._329_._peg_._862 and 1598_._329_._peg_._863 and 1598_._329_._peg_._864 and 1598_._329_._peg_._865 and 1598_._329_._peg_._866 and 1598_._329_._peg_._867 and 1598_._329_._peg_._869 and 1598_._329_._peg_._870 and 1598_._329_._peg_._871 and 1598_._329_._peg_._872 and 1598_._329_._peg_._873 and 1598_._329_._peg_._874 and 1598_._329_._peg_._878 and 1598_._329_._peg_._879 and 1598_._329_._peg_._880 and 1598_._329_._peg_._882 and 1598_._329_._peg_._887 and 1598_._329_._peg_._888 and 1598_._329_._peg_._901 and 1598_._329_._peg_._902 and 1598_._329_._peg_._903 and 1598_._329_._peg_._997 and 1598_._329_._peg_._998.
- ATP + 1,2-Diisohexadecanoyl-sn-glycerol <-> ADP + 1,2-diisohexadecanoyl-sn-glycerol 3-phosphate in the cytosol. isohexadecanoyl-Diacylglycerol kinase (EC 2.7.1.107), encoded by 1598_._329_._peg_._1001.
- CTP + 1,2-diisohexadecanoyl-sn-glycerol 3-phosphate <-> PPi + H+ + CDP-1,2-diisohexadecanoylglycerol in the cytosol. isohexadecanoyl-phosphatidate cytidylyltransferase (EC 2.7.7.41), encoded by 1598_._329_._peg_._716.
- 24 ATP + 24 D-Alanine + Palmitoyllipoteichoic acid (n=24), linked, unsubstituted -> 24 PPi + 24 AMP + 48 H+ + Palmitoyllipoteichoic acid (n=24), linked, D-alanine substituted in the cytosol. palmitoyl-lipoteichoic acid synthesis (n=24), unlinked, D-alanine substituted, encoded by 1598_._329_._peg_._2049.
- 24 ATP + 24 D-Alanine + Isohexadecanoyllipoteichoic acid (n=24), linked, unsubstituted -> 24 PPi + 24 AMP + 48 H+ + Isohexadecanoyllipoteichoic acid (n=24), linked, D-alanine substituted in the cytosol. isohexadecanoyl-lipoteichoic acid synthesis (n=24), unlinked, D-alanine substituted, encoded by 1598_._329_._peg_._2049.
- 5 H2O + Dextrin -> 6 D-Glucose in the cytosol. Maltodextrin glucosidase (dextrin), encoded by 1598_._329_._peg_._1477.
- 24 UDP-glucose + Anteisopentadecanoyllipoteichoic acid (n=24), linked, unsubstituted <-> 24 UDP + Anteisopentadecanoyllipoteichoic acid (n=24), linked, glucose substituted in the cytosol. anteisopentadecanoyl-lipoteichoic acid synthesis (n=24), linked, glucose substituted (EC 2.4.1.52), encoded by 1598_._329_._peg_._1480.
- UDP-glucosamine <-> UDP-galactosamine in the cytosol. UDPglucosamine 4-epimerase (EC 5.1.3.16), encoded by 1598_._329_._peg_._759.
- H2O + O-Acylcarnitine <-> Carboxylic acid + H+ + Carnitine in the cytosol. O-Acylcarnitine acylhydrolase (EC 3.1.1.28), encoded by 1598_._329_._peg_._612.
- H2O + Amide <-> NH3 + Carboxylic acid in the cytosol. rxn07056 (EC 3.5.1.1, 3.5.1.12, 3.5.1.19), encoded by 1598_._329_._peg_._1008.
- ATP + Phycite <-> ADP + D-Erythritol 4-phosphate in the cytosol. ATP:erythritol 4-phosphotransferase (EC 2.7.1.27), encoded by 1598_._329_._peg_._342.
- hexadecanoyl-acp + Malonyl-acyl-carrierprotein- -> CO2 + ACP + 3-Oxooctodecanoyl-ACP in the cytosol. 3-Oxooctodecanoyl-ACP:malonyl-[acyl-carrier-protein] C-acyltransferase (decarboxylating) (EC 2.3.1.0), encoded by (1598_._329_._peg_._1543 or 1598_._329_._peg_._1544) and 1598_._329_._peg_._1548.
- H2O + 5-Hydroxyisourate -> CO2 + H+ + (R)-Allantoin in the cytosol. rxn04132, no gene assigned.
- ATP + Viomycin <-> ADP + H+ + O-Phosphoviomycin in the cytosol. ATP:viomycin O-phosphotransferase (EC 2.7.1.103), encoded by 1598_._329_._peg_._1001.
- ATP + 1,2-Dianteisopentadecanoyl-sn-glycerol <-> ADP + 1,2-dianteisopentadecanoyl-sn-glycerol 3-phosphate in the cytosol. anteisopentadecanoyl-Diacylglycerol kinase (EC 2.7.1.107), encoded by 1598_._329_._peg_._1001.
- CTP + 1,2-dianteisopentadecanoyl-sn-glycerol 3-phosphate <-> PPi + H+ + CDP-1,2-dianteisopentadecanoylglycerol in the cytosol. anteisopentadecanoyl-phosphatidate cytidylyltransferase (EC 2.7.7.41), encoded by 1598_._329_._peg_._716.
- 24 ATP + 24 D-Alanine + Anteisopentadecanoyllipoteichoic acid (n=24), linked, unsubstituted -> 24 PPi + 24 AMP + 47 H+ + Anteisopentadecanoyllipoteichoic acid (n=24), linked, D-alanine substituted in the cytosol. anteisopentadecanoyl-lipoteichoic acid synthesis (n=24), unlinked, D-alanine substituted, encoded by 1598_._329_._peg_._2049.
- H2O + Se-Adenosylselenohomocysteine <-> Adenosine + Selenohomocysteine in the cytosol. Se-Adenosylselenohomocysteine hydrolase (EC 3.3.1.1), encoded by 1598_._329_._peg_._607.
- L-Serine + Selenohomocysteine <-> H2O + Selenocystathionine in the cytosol. L-Serine hydro-lyase (adding homocysteine) (EC 4.2.1.22), encoded by 1598_._329_._peg_._1372.
- ATP + Protein histidine <-> ADP + H+ + Protein N-pros-phosphohistidine in the cytosol. ATP:protein-L-histidine N(pi)-phosphotransferase (EC 2.7.13.1), encoded by 1598_._329_._peg_._1462 or 1598_._329_._peg_._235.
- 24 UDP-glucose + Isotetradecanoyllipoteichoic acid (n=24), linked, unsubstituted <-> 24 UDP + Isotetradecanoyllipoteichoic acid (n=24), linked, glucose substituted in the cytosol. isotetradecanoyl-lipoteichoic acid synthesis (n=24), linked, glucose substituted (EC 2.4.1.52), encoded by 1598_._329_._peg_._1480.
- CMP-N-acetylneuraminate + GM2 <-> CMP + H+ + GD2 in the cytosol. rxn06750 (EC 2.4.99.8), encoded by 1598_._329_._peg_._1899.
- NADH + H+ + 4-methyl-trans-pent-2-enoyl-ACP -> NAD + 4-methyl-pentanoyl-ACP in the cytosol. 4-methyl-trans-pent-2-enoyl-ACP:NAD+ oxidoreductase (A-specific) (EC 1.3.1.0), encoded by 1598_._329_._peg_._1555 or 1598_._329_._peg_._1556.
- Malonyl-acyl-carrierprotein- + 4-methyl-pentanoyl-ACP -> CO2 + ACP + 6-methyl-3-oxo-heptanoyl-ACP in the cytosol. 4-methyl-pentanoyl-ACP:malonyl-[acyl-carrier-protein] C-acyltransferase (decarboxylating) (EC 2.3.1.0), encoded by (1598_._329_._peg_._1543 or 1598_._329_._peg_._1544) and 1598_._329_._peg_._1548.
- NADH + H+ + 12-methyl-trans-tridec-2-enoyl-ACP -> NAD + 12-methyl-tridecanoyl-ACP in the cytosol. 12-methyl-trans-tridec-2-enoyl-ACP:NAD+ oxidoreductase (A-specific) (EC 1.3.1.0), encoded by 1598_._329_._peg_._1555 or 1598_._329_._peg_._1556.
- Malonyl-acyl-carrierprotein- + 12-methyl-tridecanoyl-ACP -> CO2 + ACP + 14-methyl-3-oxo-pentadecanoyl-ACP in the cytosol. 12-methyl-tridecanoyl-ACP:malonyl-[acyl-carrier-protein] C-acyltransferase (decarboxylating) (EC 2.3.1.0), encoded by (1598_._329_._peg_._1543 or 1598_._329_._peg_._1544) and 1598_._329_._peg_._1548.
- Protein serine <-> [Protein]-D-serine in the cytosol. [Protein]-L-serine epimerase (EC 5.1.1.16), encoded by 1598_._329_._peg_._1443.
- CMP-N-acetylneuraminate + alpha-N-Acetylneuraminyl-2,3-beta-D-galactosyl-R <-> CMP + H+ + alpha-N-Acetylneuraminyl-2,8-alpha-N-acetylneuraminyl-2,3-beta-D- galactosyl-R in the cytosol. CMP-N-acetylneuraminate:alpha-N-acetylneuraminyl-2,3-beta-D-galactoside alpha-2,8-N-acetylneuraminyltransferase (EC 2.4.99.8), encoded by 1598_._329_._peg_._1899.
- 24 UDP-glucose + Isohexadecanoyllipoteichoic acid (n=24), linked, unsubstituted <-> 24 UDP + Isohexadecanoyllipoteichoic acid (n=24), linked, glucose substituted in the cytosol. isohexadecanoyl-lipoteichoic acid synthesis (n=24), linked, glucose substituted (EC 2.4.1.52), encoded by 1598_._329_._peg_._1480.
- 3-Lysolecithin <-> 2-Lysolecithin in the cytosol. Lysolecithin 2,3-acylmutase (EC 5.4.1.1), encoded by 1598_._329_._peg_._1824 or 1598_._329_._peg_._306.
- NAD + 3-Hydroxyisobutyrate <-> NADH + H+ + 3-Oxo-2-methylpropanoate in the cytosol. 3-Hydroxy-2-methylpropanoate:NAD+ oxidoreductase (EC 1.1.1.31), encoded by 1598_._329_._peg_._184.
- NAD + Dihydrolipoamide <-> NADH + H+ + Lipoamide in the cytosol. Dihydrolipoamide:NAD+ oxidoreductase (EC 1.8.1.4), encoded by 1598_._329_._peg_._666 or 1598_._329_._peg_._961.
- ATP + 1,2-Diacyl-sn-glycerol didodecanoyl <-> ADP + 1,2-didodecanoyl-sn-glycerol 3-phosphate in the cytosol. diacylglycerol kinase (n-C12:0) (EC 2.7.1.107), encoded by 1598_._329_._peg_._1001.
- CTP + 1,2-didodecanoyl-sn-glycerol 3-phosphate <-> PPi + H+ + CDP-1,2-didodecanoylglycerol in the cytosol. CDP-diacylglycerol synthetase (n-C12:0) (EC 2.7.7.41), encoded by 1598_._329_._peg_._716.
- UDP-glucose + glucosyl-galactosyl-glucosyl-inner core oligosaccharide lipid A <-> UDP + glucosyl-glucosyl-galactosyl-glucosyl-inner core oligosaccharide lipid A in the cytosol. glucosyltransferase III (LPS core synthesis), encoded by 1598_._329_._peg_._1595.
- NADH + H+ + 8-methyl-trans-non-2-enoyl-ACP -> NAD + 8-methyl-nonanoyl-ACP in the cytosol. 8-methyl-trans-non-2-enoyl-ACP:NAD+ oxidoreductase (A-specific) (EC 1.3.1.0), encoded by 1598_._329_._peg_._1555 or 1598_._329_._peg_._1556.
- Malonyl-acyl-carrierprotein- + 8-methyl-nonanoyl-ACP -> CO2 + ACP + 10-methyl-3-oxo-undecanoyl-ACP in the cytosol. 8-methyl-nonanoyl-ACP:malonyl-[acyl-carrier-protein] C-acyltransferase (decarboxylating) (EC 2.3.1.0), encoded by (1598_._329_._peg_._1543 or 1598_._329_._peg_._1544) and 1598_._329_._peg_._1548.
- ATP + NH3 + Undecaprenyl-diphospho-N-acetylmuramoyl--N-acetylglucosamine-L-ala-D-glu-meso-2-6-diaminopimeloyl-D-ala-D-ala -> ADP + Phosphate + H+ + Undecaprenyl-diphospho-N-acetylmuramoyl-(N-acetylglucosamine)-L-alanyl-D-glutaminyl-meso-2,6-diaminopimeloyl-D-alanyl-D-alanine in the cytosol. Undecaprenyl-diphospho-N-acetylmuramoyl-(N-acetylglucosamine)- (EC 6.3.1.2), encoded by 1598_._329_._peg_._1308.
- AMP + Triphosphate <-> ADP + PPi in the cytosol. adenylate kinase (Inorganic triphosphate), encoded by 1598_._329_._peg_._876.
- H2O + 5-Hydroxyisourate -> CO2 + H+ + Allantoin in the cytosol. rxn04133, no gene assigned.
- H2O + Acetamide -> NH3 + Acetate in the cytosol. Acetamide amidohydrolase (EC 3.5.1.4), encoded by 1598_._329_._peg_._766.
- H2O2 + trdrd -> 2 H2O + trdox in the cytosol. hydrogen peroxide reductase (thioredoxin) (EC 1.11.1.-), encoded by Thioredoxin or Thioredoxin.
- NADH + H+ + trans-Octodec-2-enoyl-ACP -> NAD + Octodecanoyl-ACP in the cytosol. trans-Octodec-2-enoyl-ACP:NAD+ oxidoreductase (A-specific) (EC 1.3.1.0), encoded by 1598_._329_._peg_._1555 or 1598_._329_._peg_._1556.
- ATP + 1,2-Diisotetradecanoyl-sn-glycerol <-> ADP + 1,2-diisotetradecanoyl-sn-glycerol 3-phosphate in the cytosol. isotetradecanoyl-Diacylglycerol kinase (EC 2.7.1.107), encoded by 1598_._329_._peg_._1001.
- CTP + 1,2-diisotetradecanoyl-sn-glycerol 3-phosphate <-> PPi + H+ + CDP-1,2-diisotetradecanoylglycerol in the cytosol. isotetradecanoyl-phosphatidate cytidylyltransferase (EC 2.7.7.41), encoded by 1598_._329_._peg_._716.
- CMP-N-acetylneuraminate + GM1 <-> CMP + H+ + GD1b in the cytosol. rxn06759 (EC 2.4.99.8), encoded by 1598_._329_._peg_._1899.
- ATP + 1,2-Diacyl-sn-glycerol ditetradecanoyl <-> ADP + 1,2-ditetradecanoyl-sn-glycerol 3-phosphate in the cytosol. diacylglycerol kinase (n-C14:0) (EC 2.7.1.107), encoded by 1598_._329_._peg_._1001.
- CTP + 1,2-ditetradecanoyl-sn-glycerol 3-phosphate <-> PPi + H+ + CDP-1,2-ditetradecanoylglycerol in the cytosol. CDP-diacylglycerol synthetase (n-C14:0) (EC 2.7.7.41), encoded by 1598_._329_._peg_._716.
- 2-Dehydropantoate <-> Formaldehyde + 3-Methyl-2-oxobutanoate in the cytosol. 2-dehydropantoate formaldehyde-lyase (3-methyl-2-oxobutanoate-forming) (EC 2.1.2.11, 4.1.2.12), encoded by 1598_._329_._peg_._144.
- NAD + Formaldehyde + Mycothiol <-> NADH + H+ + S-Formylmycothiol in the cytosol. formaldehyde:NAD+ oxidoreductase (mycothiol-formylating) (EC 1.2.1.-, 1.2.1.66), encoded by 1598_._329_._peg_._653.
- ATP + 1,2-Diacyl-sn-glycerol dihexadec-9-enoyl <-> ADP + 1,2-dihexadec-9-enoyl-sn-glycerol 3-phosphate in the cytosol. diacylglycerol kinase (n-C16:1) (EC 2.7.1.107), encoded by 1598_._329_._peg_._1001.
- CTP + 1,2-dihexadec-9-enoyl-sn-glycerol 3-phosphate <-> PPi + H+ + CDP-1,2-dihexadec-9-enoylglycerol in the cytosol. CDP-diacylglycerol synthetase (n-C16:1) (EC 2.7.7.41), encoded by 1598_._329_._peg_._716.
- NADH + H+ + Dimethylacryloyl-CoA -> NAD + Isovaleryl-CoA in the cytosol. acyl-CoA dehydrogenase (isovaleryl-CoA) (EC 1.3.99.10), no gene assigned.
- UDP-glucose + 1,2-Diacyl-sn-glycerol dioctadecanoyl -> UDP + Monoglucosyl-1,2 distearoylglycerol in the cytosol. stearoyl-UDP-glucosyltransferase (monoglucosyl), no gene assigned.
- UDP-glucose + Monoglucosyl-1,2 distearoylglycerol -> UDP + Diglucosyl-1,2 distearoylglycerol in the cytosol. stearoyl-UDP-glucosyltransferase (diglucosyl), no gene assigned.
- 24 CDPglycerol + Diglucosyl-1,2 distearoylglycerol -> 24 CMP + 24 H+ + Stearoyllipoteichoic acid (n=24), linked, unsubstituted in the cytosol. stearoyl-lipoteichoic acid synthesis (n=24), linked, unsubstituted (EC 2.7.8.12), no gene assigned.
- 24 UDP-glucose + Stearoyllipoteichoic acid (n=24), linked, unsubstituted <-> 24 UDP + Stearoyllipoteichoic acid (n=24), linked, glucose substituted in the cytosol. stearoyl-lipoteichoic acid synthesis (n=24), linked, glucose substituted (EC 2.4.1.52), encoded by 1598_._329_._peg_._1480.
- 24 ATP + 24 D-Alanine + Stearoyllipoteichoic acid (n=24), linked, unsubstituted -> 24 PPi + 24 AMP + 48 H+ + Stearoyllipoteichoic acid (n=24), linked, D-alanine substituted in the cytosol. stearoyl-lipoteichoic acid synthesis (n=24), unlinked, D-alanine substituted, encoded by 1598_._329_._peg_._2049.
- 24 UDP-N-acetylglucosamine + Stearoyllipoteichoic acid (n=24), linked, unsubstituted -> 24 UDP + Stearoyllipoteichoic acid (n=24), linked, N-acetyl-D-glucosamine in the cytosol. stearoyl-lipoteichoic acid synthesis (n=24), linked, N-acetylglucosamine substituted (EC 2.7.8.-), no gene assigned.
- Isopentenyldiphosphate + all-trans-Hexaprenyl diphosphate -> PPi + H+ + all-trans-Heptaprenyl diphosphate in the cytosol. trans-hexaprenyltranstransferase (EC 2.5.1.-, 2.5.1.30), no gene assigned.
- Isopentenyldiphosphate + all-trans-Heptaprenyl diphosphate -> PPi + H+ + Farnesylfarnesylgeraniol in the cytosol. rxn12008 (EC 2.5.1.-), no gene assigned.
- H2O + Adenosine 3-5-bisphosphate -> Phosphate + AMP in the cytosol. Adenosine 3',5'-bisphosphate 3'-phosphohydrolase (EC 3.1.3.7), no gene assigned.
- O2 + 2 2-Octaprenylphenol -> 2 2-Octaprenyl-6-hydroxyphenol in the cytosol. 2-octaprenylphenol hydroxylase, no gene assigned.
- H+ + ocdca + Glycerophosphoglycerol -> H2O + 2-Acyl-sn-glycero-3-phosphoglycerol octadecanoyl in the cytosol. Lysophospholipase L2 (2-acylglycerophosphoglycerol, n-C18:0) (EC 3.1.1.5), no gene assigned.
- H+ + ocdca + 2-Acyl-sn-glycero-3-phosphoglycerol octadecanoyl -> H2O + Phosphatidylglycerol dioctadecanoyl in the cytosol. Phospholipase A1 (phosphatidylglycerol, n-C18:0) (periplasm) (EC 3.1.1.32), no gene assigned.
- 2 Phosphatidylglycerol dioctadecanoyl -> Glycerol + Stearoylcardiolipin (B. subtilis) in the cytosol. stearoyl-cardiolipin synthase, no gene assigned.
- H2O + 30 UDP-glucose + 30 UDP-N-acetyl-D-galactosamine -> 30 UDP + 30 H+ + 30 UMP + tcam in the cytosol. TECA4S, no gene assigned.
- UDP-glucose + 1,2-Diisoheptadecanoyl-sn-glycerol -> UDP + Monoglucosyl-1,2 diisoheptadecanoylglycerol in the cytosol. isoheptadecanoyl-UDP-glucosyltransferase (monoglucosyl), no gene assigned.
- UDP-glucose + Monoglucosyl-1,2 diisoheptadecanoylglycerol -> UDP + Diglucosyl-1,2 diisoheptadecanoylglycerol in the cytosol. isoheptadecanoyl-UDP-glucosyltransferase (diglucosyl), no gene assigned.
- 24 CDPglycerol + Diglucosyl-1,2 diisoheptadecanoylglycerol -> 24 CMP + 24 H+ + Isoheptadecanoyllipoteichoic acid (n=24), linked, unsubstituted in the cytosol. isoheptadecanoyl-lipoteichoic acid synthesis (n=24), linked, unsubstituted (EC 2.7.8.12), no gene assigned.
- 24 UDP-glucose + Isoheptadecanoyllipoteichoic acid (n=24), linked, unsubstituted <-> 24 UDP + Isoheptadecanoyllipoteichoic acid (n=24), linked, glucose substituted in the cytosol. isoheptadecanoyl-lipoteichoic acid synthesis (n=24), linked, glucose substituted (EC 2.4.1.52), encoded by 1598_._329_._peg_._1480.
- 24 ATP + 24 D-Alanine + Isoheptadecanoyllipoteichoic acid (n=24), linked, unsubstituted -> 24 PPi + 24 AMP + 48 H+ + Isoheptadecanoyllipoteichoic acid (n=24), linked, D-alanine substituted in the cytosol. isoheptadecanoyl-lipoteichoic acid synthesis (n=24), unlinked, D-alanine substituted, encoded by 1598_._329_._peg_._2049.
- 24 UDP-N-acetylglucosamine + Isoheptadecanoyllipoteichoic acid (n=24), linked, unsubstituted -> 24 UDP + Isoheptadecanoyllipoteichoic acid (n=24), linked, N-acetyl-D-glucosamine in the cytosol. isoheptadecanoyl-lipoteichoic acid synthesis (n=24), linked, N-acetylglucosamine substituted (EC 2.7.8.-), no gene assigned.
- 45 CDPglycerol + N-Acetyl-beta-D-mannosaminyl-1,4-N-acetyl-D- glucosaminyldiphosphoundecaprenol -> 45 CMP + 45 H+ + Prenol-45n teichoic acid in the cytosol. CDP-glycerol:poly(glycerophosphate) glycerophosphotransferase (EC 2.7.8.12), no gene assigned.
- 45 UDP-glucose + Prenol-45n teichoic acid <-> 45 UDP + Prenol-45n teichoic acid-glucose substituted in the cytosol. Poly(glycerol-phosphate) alpha-glucosyltransferase (EC 2.4.1.52), encoded by 1598_._329_._peg_._1480.
- 45 ATP + 45 D-Alanine + Prenol-45n teichoic acid -> 45 PPi + 45 AMP + 90 H+ + Prenol-45n teichoic acid-alanine substituted in the cytosol. D-alanine-poly(phosphoribitol) ligase (EC 6.1.1.13), encoded by 1598_._329_._peg_._2046 and 1598_._329_._peg_._2047 and 1598_._329_._peg_._2049.
- UDP-glucose + 1,2-Dianteisoheptadecanoyl-sn-glycerol -> UDP + Monoglucosyl-1,2 dianteisoheptadecanoylglycerol in the cytosol. anteisoheptadecanoyl-UDP-glucosyltransferase (monoglucosyl), no gene assigned.
- UDP-glucose + Monoglucosyl-1,2 dianteisoheptadecanoylglycerol -> UDP + Diglucosyl-1,2 dianteisoheptadecanoylglycerol in the cytosol. anteisoheptadecanoyl-UDP-glucosyltransferase (diglucosyl), no gene assigned.
- 24 CDPglycerol + Diglucosyl-1,2 dianteisoheptadecanoylglycerol -> 24 CMP + 24 H+ + Anteisoheptadecanoyllipoteichoic acid (n=24), linked, unsubstituted in the cytosol. anteisoheptadecanoyl-lipoteichoic acid synthesis (n=24), linked, unsubstituted (EC 2.7.8.12), no gene assigned.
- 24 UDP-glucose + Anteisoheptadecanoyllipoteichoic acid (n=24), linked, unsubstituted <-> 24 UDP + Anteisoheptadecanoyllipoteichoic acid (n=24), linked, glucose substituted in the cytosol. anteisoheptadecanoyl-lipoteichoic acid synthesis (n=24), linked, glucose substituted (EC 2.4.1.52), encoded by 1598_._329_._peg_._1480.
- 24 ATP + 24 D-Alanine + Anteisoheptadecanoyllipoteichoic acid (n=24), linked, unsubstituted -> 24 PPi + 24 AMP + 48 H+ + Anteisoheptadecanoyllipoteichoic acid (n=24), linked, D-alanine substituted in the cytosol. anteisoheptadecanoyl-lipoteichoic acid synthesis (n=24), unlinked, D-alanine substituted, encoded by 1598_._329_._peg_._2049.
- 24 UDP-N-acetylglucosamine + Anteisoheptadecanoyllipoteichoic acid (n=24), linked, unsubstituted -> 24 UDP + Anteisoheptadecanoyllipoteichoic acid (n=24), linked, N-acetyl-D-glucosamine in the cytosol. anteisoheptadecanoyl-lipoteichoic acid synthesis (n=24), linked, N-acetylglucosamine substituted (EC 2.7.8.-), no gene assigned.
- O2 + 2-Octaprenyl-6-methoxyphenol -> H2O + 2-Octaprenyl-6-methoxy-1,4-benzoquinone in the cytosol. 2-octaprenyl-6-methoxyphenol hydroxylase, no gene assigned.
- H+ + Glycerophosphoethanolamine + ocdca -> H2O + 2-Acyl-sn-glycero-3-phosphoethanolamine (n-C18:0) in the cytosol. Lysophospholipase L2 (2-acylglycerophosphoethanolamine, n-C18:0) (EC 3.1.1.5), no gene assigned.
- H+ + ocdca + 2-Acyl-sn-glycero-3-phosphoethanolamine (n-C18:0) -> H2O + phosphatidylethanolamine dioctadecanoyl in the cytosol. Phospholipase A1 (phosphatidylethanolamine, n-C18:0) (periplasm) (EC 3.1.1.32), no gene assigned.
- 2 H2O + 2 Tiglyl-CoA -> O2 + 2 2-Methylbutyryl-CoA in the cytosol. (S)-2-methylbutanoyl-CoA:oxygen 2,3-oxidoreductase (EC 1.3.99.2), no gene assigned.
- ATP + H2CO3 + Holo-[carboxylase] <-> ADP + Phosphate + H+ + Carboxybiotin-carboxyl-carrier protein in the cytosol. biotin-carboxyl-carrier-protein:carbon-dioxide ligase (ADP-forming) (EC 6.3.4.14), encoded by (1598_._329_._peg_._1551 or 1598_._329_._peg_._1552) and 1598_._329_._peg_._1004 and 1598_._329_._peg_._1549.
- Acetyl-CoA + Carboxybiotin-carboxyl-carrier protein -> Malonyl-CoA + Holo-[carboxylase] in the cytosol. Acetyl-CoA:carbon-dioxide ligase (ADP-forming) (EC 6.4.1.2), encoded by 1598_._329_._peg_._1553 and 1598_._329_._peg_._1554.
- NADH + H+ + Menaquinone 8 -> NAD + Menaquinol 8 in the cytosol. NADH dehydrogenase (menaquinone-8 & 0 protons) (EC 1.6.5.3), encoded by 1598_._329_._peg_._1504.
- L-Lactate + Menaquinone 8 -> Pyruvate + Menaquinol 8 in the cytosol. L-Lactate dehydrogenase (menaquinone) (EC 1.1.2.3), encoded by 1598_._329_._peg_._1022 or 1598_._329_._peg_._1624 or 1598_._329_._peg_._1836 or 1598_._329_._peg_._430 or 1598_._329_._peg_._580 or 1598_._329_._peg_._981.
- S-Adenosyl-L-methionine + Phospholipid olefinic fatty acid <-> S-Adenosyl-homocysteine + H+ + Phospholipid methylene fatty acid in the cytosol. S-Adenosyl-L-methionine:unsaturated-phospholipid methyltransferase (methenylating) (EC 2.1.1.16), encoded by 1598_._329_._peg_._370.
- S-Adenosyl-homocysteine + H+ + Menaquinone 7 -> S-Adenosyl-L-methionine + 2dmmq7 in the cytosol. S-adenosylmethione:2-demthylmenaquinone methyltransferase (menaquinone 7), no gene assigned.
- S-Adenosyl-L-methionine + 2-Demethylmenaquinone 8 -> S-Adenosyl-homocysteine + H+ + Menaquinone 8 in the cytosol. S-adenosylmethione:2-demethylmenaquinone methyltransferase, no gene assigned.
- NADH + CO2 + PPi + H+ + 2dmmq7 -> NAD + 1-4-Dihydroxy-2-naphthoate + all-trans-Heptaprenyl diphosphate in the cytosol. 1,4-dihydroxy-2-naphthoate octaprenyltransferase, no gene assigned.